One subsystem of AGORA2 Salmonella enterica subsp enterica serovar Newport str CVM 35185, a genome-scale metabolic model of Salmonella enterica subsp enterica serovar Newport str CVM 35185, version 2.01: 32 reactions and 52 genes.

1. 5-dehydro-D-gluconate reductase, EC 1.1.1.69
   5-Dehydro-D-gluconate + H+ + NADPH <=> D-gluconate + NADP+  (cytosol)
   Genes: SEEN185_RS36360 or WP_000998688.1

2. D-Glucono-1,5-lactone lactonohydrolase, EC 3.1.1.17
   Gluconolactone + H2O <=> D-gluconate + H+  (cytosol)
   Genes: WP_000210990.1

3. Gluconate dehydratase, EC 4.2.1.39
   D-gluconate => 2-Dehydro-3-deoxy-D-gluconate + H2O  (cytosol)
   Genes: SEEN185_RS31615 or WP_001273729.1

4. gluconokinase, EC 2.7.1.12
   ATP + D-gluconate => 6-Phospho-D-gluconate + ADP + H+  (cytosol)
   Genes: (SEEN185_RS36350 or WP_000108342.1 or SEEN185_RS35195) or (SEEN185_RS36350 or SEEN185_RS35195 or WP_000108342.1)

5. 6-phosphogluconate dehydratase, EC 4.2.1.12
   6-Phospho-D-gluconate => 2-Dehydro-3-deoxy-D-gluconate 6-phosphate + H2O  (cytosol)
   Genes: 789642.3.3195_2.peg

6. 2-dehydro-3-deoxy-phosphogluconate aldolase, EC 4.1.2.14
   2-Dehydro-3-deoxy-D-gluconate 6-phosphate => Glyceraldehyde 3-phosphate + Pyruvate  (cytosol)

7. Transaldolase, EC 2.2.1.2
   Glyceraldehyde 3-phosphate + Sedoheptulose 7-phosphate <=> D-Erythrose 4-phosphate + D-Fructose 6-phosphate  (cytosol)
   Genes: 789642.3.1818_41.peg or 789642.3.4235_41.peg

8. Sedoheptulose 1,7-bisphosphate D-glyceraldehyde-3-phosphate-lyase, EC 4.1.2.13
   Sedoheptulose 1,7-bisphosphate <=> Dihydroxyacetone phosphate + D-Erythrose 4-phosphate  (cytosol)
   Genes: SEEN185_RS28960 or SEEN185_RS27495

9. Transketolase, EC 2.2.1.1
   D-Erythrose 4-phosphate + D-xylulose 5-phosphate(2-) <=> D-Fructose 6-phosphate + Glyceraldehyde 3-phosphate  (cytosol)
   Genes: 789642.3.1106_42.peg or 789642.3.3969_43.peg or 789642.3.3970_44.peg or 789642.3.4117_43.peg or 789642.3.4118_44.peg or 789642.3.4234_42.peg

10. D-xylulose-5-phosphate:thiamin diphosphate glycolaldehydetransferase
   H+ + Thiamine diphosphate + D-xylulose 5-phosphate(2-) <=> alpha,beta-Dihydroxyethyl-ThDP + Glyceraldehyde 3-phosphate  (cytosol)
   Genes: WP_000006777.1

11. Transketolase, EC 2.2.1.1
   alpha-D-Ribose 5-phosphate + D-xylulose 5-phosphate(2-) <=> Glyceraldehyde 3-phosphate + Sedoheptulose 7-phosphate  (cytosol)
   Genes: 789642.3.1106_42.peg or 789642.3.3969_43.peg or 789642.3.3970_44.peg or 789642.3.4117_43.peg or 789642.3.4118_44.peg or 789642.3.4234_42.peg

12. ATPSedoheptulose 7-phosphate 1-phosphotransferase, EC 2.7.1.11
   ATP + Sedoheptulose 7-phosphate => ADP + H+ + Sedoheptulose 1,7-bisphosphate  (cytosol)
   Genes: SEEN185_RS44205

13. Phosphogluconate Dehydrogenase, EC 1.1.1.351, 1.1.1.44
   6-Phospho-D-gluconate + NADP+ => CO2 + NADPH + D-ribulose 5-phosphate(2-)  (cytosol)
   Genes: 789642.3.855_18.peg

14. Ribulose 5-Phosphate 3-Epimerase, EC 5.1.3.1
   D-ribulose 5-phosphate(2-) <=> D-xylulose 5-phosphate(2-)  (cytosol)
   Genes: (SEEN185_RS44120 or SEEN185_RS35470 or WP_000816284.1) or (SEEN185_RS27750 or WP_001533109.1)

15. Ribose-5-Phosphate Isomerase, EC 5.3.1.6
   alpha-D-Ribose 5-phosphate <=> D-ribulose 5-phosphate(2-)  (cytosol)

16. Deoxyribokinase, EC 2.7.1.15
   ATP + 2-deoxy-D-ribose => 2-deoxy-D-ribose 5-phosphate(2-) + ADP + H+  (cytosol)
   Genes: WP_000350272.1 or WP_000844728.1 or SEEN185_RS32030 or SEEN185_RS25650 or WP_001520529.1

17. Deoxyribose-Phosphate Aldolase, EC 4.1.2.4
   2-deoxy-D-ribose 5-phosphate(2-) => Acetaldehyde + Glyceraldehyde 3-phosphate  (cytosol)

18. 2-Deoxy-D-Ribose 1-Phosphate 1, 5-Phosphomutase Ec:5.4.2.7
   2-Deoxy-D-ribose 1-phosphate <=> 2-deoxy-D-ribose 5-phosphate(2-)  (cytosol)
   Genes: (WP_000816454.1 or SEEN185_RS32235) or SEEN185_RS38690

19. glucose 6-phosphate dehydrogenase
   D-Glucose 6-phosphate + NADP+ => 6-phospho-D-glucono-1,5-lactone + H+ + NADPH  (cytosol)
   Genes: SEEN185_RS38790 or (WP_000301711.1 or WP_000240832.1)

20. 6-Phosphogluconolactonase, EC 3.1.1.31
   6-phospho-D-glucono-1,5-lactone + H2O => 6-Phospho-D-gluconate + H+  (cytosol)
   Genes: 789642.3.4009_32.peg

21. Glucose dehydrogenase (ubiquinone-8 as acceptor), periplasmatic
   D-glucose [periplasm] + H2O [periplasm] + Ubiquinone-8 [cytosol] => D-gluconate [periplasm] + H+ [periplasm] + Ubiquinol-8 [cytosol]

22. beta-D-Glucose:quinone 1-oxoreductase (menaquinone)
   beta D-glucose + Menaquinone 8 <=> Gluconolactone + Menaquinol 8  (cytosol)
   Genes: 789642.3.2946_17.peg or 789642.3.3896_17.peg

23. beta-D-Glucose:quinone 1-oxoreductase (ubiquinone), irreversible
   beta D-glucose + Ubiquinone-8 => Gluconolactone + Ubiquinol-8  (cytosol)
   Genes: 789642.3.2946_17.peg or 789642.3.3896_17.peg

24. ATP:Sedoheptulose 1-Phosphotransferase, EC 2.7.1.3
   Sedoheptulose + ATP <=> Sedoheptulose 1-phosphate + ADP + H+  (cytosol)
   Genes: SEEN185_RS26855

25. L-idonate 5-dehydrogenase, EC 1.1.1.264
   5-Dehydro-D-gluconate + H+ + NADH <=> L-Idonate + NAD+  (cytosol)
   Genes: (SEEN185_RS36355 or WP_000453350.1) or (WP_000453350.1 or SEEN185_RS36355)

26. L-indonate 5-dehydrogenase (NADP), EC 1.1.1.264
   5-Dehydro-D-gluconate + H+ + NADPH => L-Idonate + NADP+  (cytosol)
   Genes: (WP_000453350.1 or SEEN185_RS36355) or (SEEN185_RS36355 or WP_000453350.1)

27. Phosphopentomutase, EC 5.4.2.-, 5.4.2.2, 5.4.2.7
   alpha-D-Ribose 1-phosphate <=> alpha-D-Ribose 5-phosphate  (cytosol)
   Genes: (SEEN185_RS32235 or WP_000816454.1) or SEEN185_RS38690

28. Phosphoribosylpyrophosphate Synthetase, EC 2.7.6.1
   ATP + alpha-D-Ribose 5-phosphate <=> AMP + H+ + 5-Phospho-alpha-D-ribose 1-diphosphate  (cytosol)
   Genes: (WP_001518537.1 or SEEN185_RS26950) or WP_000226838.1

29. Ribokinase, EC 2.7.1.15
   ATP + D-ribose => ADP + H+ + alpha-D-Ribose 5-phosphate  (cytosol)
   Genes: WP_001520529.1 or WP_000844728.1 or SEEN185_RS32030 or SEEN185_RS25650 or WP_000350272.1

30. D-Ribulokinase, EC 2.7.1.47
   ATP + D-ribulose => ADP + H+ + D-ribulose 5-phosphate(2-)  (cytosol)
   Genes: (WP_000951817.1 or SEEN185_RS37315) or (SEEN185_RS27465 or WP_001182166.1)

31. L-ribulokinase (L-ribulose), EC 2.7.1.16
   ATP + L-Ribulose => ADP + H+ + L-Ribulose 5-phosphate  (cytosol)
   Genes: WP_000951817.1 or SEEN185_RS37315

32. Xylulokinase, EC 2.7.1.17
   ATP + D-xylulose => ADP + H+ + D-xylulose 5-phosphate(2-)  (cytosol)
   Genes: SEEN185_RS34500

Subsystem: Pentose phosphate pathway